Pathway: Bacterial chemotaxis - Pasteurella multocida subsp. multocida 3480
KEGG pathway pul02030
Organism: Pasteurella multocida subsp. multocida 3480 (Prokaryotes > Bacteria > other Gammaproteobacteria > Pasteurella)
The steps and any description are KEGG's general ones. This genome's genes are matched to them by orthology.
Class: Cellular Processes > Cell motility

[Interactions and regulation (reference wiring, genes placed by orthology)]
  D-Ribose activates NT08PM_1688 [rbsB] group (NT08PM_1688 [rbsB], NT08PM_2133 [rbsB], NT08PM_2217 [rbsB], NT08PM_1181 [rbsB]).
  D-Galactose activates NT08PM_0188 [mglB].
  Dipeptide activates NT08PM_0707 [dppA]/NT08PM_1091 [dppA].

[Genes]
  NT08PM_1688: RbsB [K10439]
  NT08PM_2133: RbsB protein [K10439]
  NT08PM_2217: ribose ABC transporter, periplasmic ribose-binding protein [K10439]
  NT08PM_1181: D-ribose-binding periplasmic protein [K10439]
  NT08PM_0188: periplasmic binding proteins and sugar binding domain of the LacI family, putative [K10540]
  NT08PM_0707: bacterial extracellular solute-binding protein, family 5 [K12368]
  NT08PM_1091: bacterial extracellular solute-binding protein, family 5 [K12368]
